BiGGr 562_29101: Reactions with no subsystem (part 4 of 5)
Organism: Escherichia coli (genome 562.29101)
580 reactions and 257 genes.

reaction | equation | compartment | EC | gene rule | PMID
__Ecoli_panGEMs__PLIPA1G180pp: Phospholipase A1 (phosphatidylglycerol, n-C18:0) (periplasm) | water + Phosphatidylglycerol (dioctadecanoyl, n-C18:0) -> 2-Acyl-sn-glycero-3-phosphoglycerol (n-C18:0) + hydron + octadecanoate | periplasm | - | HEONIOLP_03124 | -
__Ecoli_panGEMs__PLIPA2G180pp: Phospholipase A2 (phosphatidylglycerol, n-C18:0) (periplasm) | water + Phosphatidylglycerol (dioctadecanoyl, n-C18:0) -> 1-octadecanoyl-sn-glycero-3-phospho-(1'-sn-glycerol)(1-) + hydron + octadecanoate | periplasm | - | HEONIOLP_03124 | -
__Ecoli_panGEMs__CLPNS181pp: Cardiolipin synthase (periplasmic, n-C18:1) | 2 Phosphatidylglycerol (dioctadec-11-enoyl, n-C18:1) <-> Cardiolipin (tetraoctadec-11-enoyl, n-C18:1) + glycerol | periplasm | - | HEONIOLP_00536 or HEONIOLP_04655 | -
__Ecoli_panGEMs__CLPNH181pp: Cardiolipin hydrolase (periplasm, n-C18:1) | Cardiolipin (tetraoctadec-11-enoyl, n-C18:1) + water -> hydron + 1,2-dioctadec-11-enoyl-sn-glycerol 3-phosphate + Phosphatidylglycerol (dioctadec-11-enoyl, n-C18:1) | periplasm | - | - | -
__Ecoli_panGEMs__PLIPA1A181pp: Phospholipase A1 (phosphatidate, n-C18:1) (periplasm) | water + 1,2-dioctadec-11-enoyl-sn-glycerol 3-phosphate -> 2-octadec-11-enoyl-sn-glycerol 3-phosphate + oleate | periplasm | - | HEONIOLP_03124 | -
__Ecoli_panGEMs__PLIPA2A181pp: Phospholipase A2 (phosphatidate, n-C18:1) (periplasm) | water + 1,2-dioctadec-11-enoyl-sn-glycerol 3-phosphate -> 1-octadec-11-enoyl-sn-glycerol 3-phosphate + hydron + oleate | periplasm | - | HEONIOLP_03124 | -
__Ecoli_panGEMs__LPLIPAL1A181pp: Lysophospholipase L1 (2-acylglycerophosphotidate, n-C18:1) (periplasm) | 1-octadec-11-enoyl-sn-glycerol 3-phosphate + water -> sn-glycerol 3-phosphate(2-) + hydron + oleate | periplasm | - | HEONIOLP_04314 | -
__Ecoli_panGEMs__PAPA181pp: Phosphatidate phosphatase (periplasmic, n-C18:1) | water + 1,2-dioctadec-11-enoyl-sn-glycerol 3-phosphate -> 1,2-di-[(11Z)-octadecenoyl]glycerol + hydrogenphosphate | periplasm | - | HEONIOLP_00452 | -
__Ecoli_panGEMs__PLIPA1G181pp: Phospholipase A1 (phosphatidylglycerol, n-C18:1) (periplasm) | water + Phosphatidylglycerol (dioctadec-11-enoyl, n-C18:1) -> 2-Acyl-sn-glycero-3-phosphoglycerol (n-C18:1) + hydron + oleate | periplasm | - | HEONIOLP_03124 | -
__Ecoli_panGEMs__PLIPA2G181pp: Phospholipase A2 (phosphatidylglycerol, n-C18:1) (periplasm) | water + Phosphatidylglycerol (dioctadec-11-enoyl, n-C18:1) -> 1-Acyl-sn-glycero-3-phosphoglycerol (n-C18:1) + hydron + oleate | periplasm | - | HEONIOLP_03124 | -
__Ecoli_panGEMs__LPLIPAL1G181pp: Lysophospholipase L1 (2-acylglycerophosphoglycerol, n-C18:1) (periplasm) | 1-Acyl-sn-glycero-3-phosphoglycerol (n-C18:1) + water -> sn-glycero-3-phosphoglycerol(1-) + hydron + oleate | periplasm | - | HEONIOLP_04314 | -
__Ecoli_panGEMs__CLPNS120pp: Cardiolipin synthase (periplasmic, n-C12:0) | 2 Phosphatidylglycerol (didodecanoyl, n-C12:0) <-> Cardiolipin (tetradodecanoyl, n-C12:0) + glycerol | periplasm | - | HEONIOLP_04655 or HEONIOLP_00536 | -
__Ecoli_panGEMs__CLPNH120pp: Cardiolipin hydrolase (periplasm, n-C12:0) | Cardiolipin (tetradodecanoyl, n-C12:0) + water -> hydron + 1,2-didodecanoyl-sn-glycerol 3-phosphate + Phosphatidylglycerol (didodecanoyl, n-C12:0) | periplasm | - | - | -
__Ecoli_panGEMs__PAPA120pp: Phosphatidate phosphatase (periplasmic, n-C12:0) | water + 1,2-didodecanoyl-sn-glycerol 3-phosphate -> 1,2-dilauroyl-sn-glycerol + hydrogenphosphate | periplasm | - | HEONIOLP_00452 | -
__Ecoli_panGEMs__PLIPA2A120pp: Phospholipase A2 (phosphatidate, n-C12:0) (periplasm) | water + 1,2-didodecanoyl-sn-glycerol 3-phosphate -> 1-lauroyl-sn-glycerol 3-phosphate(2-) + dodecanoate + hydron | periplasm | - | HEONIOLP_03124 | -
__Ecoli_panGEMs__PLIPA1A120pp: Phospholipase A1 (phosphatidate, n-C12:0) (periplasm) | water + 1,2-didodecanoyl-sn-glycerol 3-phosphate -> 2-dodecanoyl-sn-glycerol 3-phosphate + dodecanoate | periplasm | - | HEONIOLP_03124 | -
__Ecoli_panGEMs__PLIPA1G120pp: Phospholipase A1 (phosphatidylglycerol, n-C12:0) (periplasm) | water + Phosphatidylglycerol (didodecanoyl, n-C12:0) -> 2-Acyl-sn-glycero-3-phosphoglycerol (n-C12:0) + dodecanoate + hydron | periplasm | - | HEONIOLP_03124 | -
__Ecoli_panGEMs__PLIPA2G120pp: Phospholipase A2 (phosphatidylglycerol, n-C12:0) (periplasm) | water + Phosphatidylglycerol (didodecanoyl, n-C12:0) -> 1-Acyl-sn-glycero-3-phosphoglycerol (n-C12:0) + dodecanoate + hydron | periplasm | - | HEONIOLP_03124 | -
__Ecoli_panGEMs__LPLIPAL1G120pp: Lysophospholipase L1 (2-acylglycerophosphoglycerol, n-C12:0) (periplasm) | 1-Acyl-sn-glycero-3-phosphoglycerol (n-C12:0) + water -> dodecanoate + sn-glycero-3-phosphoglycerol(1-) + hydron | periplasm | - | HEONIOLP_04314 | -
__Ecoli_panGEMs__CLPNS160pp: Cardiolipin synthase (periplasmic, n-C16:0) | 2 Phosphatidylglycerol (dihexadecanoyl, n-C16:0) <-> Cardiolipin (tetrahexadecanoyl, n-C16:0) + glycerol | periplasm | - | HEONIOLP_04655 or HEONIOLP_00536 | -
__Ecoli_panGEMs__CLPNH160pp: Cardiolipin hydrolase (periplasm, n-C16:0) | Cardiolipin (tetrahexadecanoyl, n-C16:0) + water -> hydron + 1,2-dihexadecanoyl-sn-glycerol-3-phosphate(2-) + Phosphatidylglycerol (dihexadecanoyl, n-C16:0) | periplasm | - | - | -
__Ecoli_panGEMs__ALPATG160pp: Apolipoprotein N-acyltransferase (phosphatidylglycerol, periplasm) | Applipoprotein + Phosphatidylglycerol (dihexadecanoyl, n-C16:0) -> 2-Acyl-sn-glycero-3-phosphoglycerol (n-C16:0) + Lipoprotein | periplasm | - | HEONIOLP_05220 and HEONIOLP_04482 | -
__Ecoli_panGEMs__PLIPA2G160pp: Phospholipase A2 (phosphatidylglycerol, n-C16:0) (periplasm) | water + Phosphatidylglycerol (dihexadecanoyl, n-C16:0) -> 1-hexadecanoyl-sn-glycero-3-phospho-(1'-sn-glycerol)(1-) + hydron + hexadecanoate | periplasm | - | HEONIOLP_03124 | -
__Ecoli_panGEMs__PLIPA1G160pp: Phospholipase A1 (phosphatidylglycerol, n-C16:0) (periplasm) | water + Phosphatidylglycerol (dihexadecanoyl, n-C16:0) -> 2-Acyl-sn-glycero-3-phosphoglycerol (n-C16:0) + hydron + hexadecanoate | periplasm | - | HEONIOLP_03124 | -
__Ecoli_panGEMs__PLIPA1A160pp: Phospholipase A1 (phosphatidate, n-C16:0) (periplasm) | water + 1,2-dihexadecanoyl-sn-glycerol-3-phosphate(2-) -> 2-hexadecanoyl-sn-glycerol 3-phosphate + hexadecanoate | periplasm | - | HEONIOLP_03124 | -
__Ecoli_panGEMs__CLPNS161pp: Cardiolipin synthase (periplasmic, n-C16:1) | 2 Phosphatidylglycerol (dihexadec-9-enoyl, n-C16:1) <-> Cardiolipin (tetrahexadec-9-enoyl, n-C16:1) + glycerol | periplasm | - | HEONIOLP_00536 or HEONIOLP_04655 | -
__Ecoli_panGEMs__CLPNH161pp: Cardiolipin hydrolase (periplasm, n-C16:1) | Cardiolipin (tetrahexadec-9-enoyl, n-C16:1) + water -> hydron + 1,2-dihexadec-9-enoyl-sn-glycerol 3-phosphate + Phosphatidylglycerol (dihexadec-9-enoyl, n-C16:1) | periplasm | - | - | -
__Ecoli_panGEMs__PAPA161pp: Phosphatidate phosphatase (periplasmic, n-C16:1) | water + 1,2-dihexadec-9-enoyl-sn-glycerol 3-phosphate -> 1,2-di-palmitoleoyl-2-sn-glycerol + hydrogenphosphate | periplasm | - | HEONIOLP_00452 | -
__Ecoli_panGEMs__PLIPA2A161pp: Phospholipase A2 (phosphatidate, n-C16:1) (periplasm) | water + 1,2-dihexadec-9-enoyl-sn-glycerol 3-phosphate -> 1-hexadec-9-enoyl-sn-glycerol 3-phosphate + hydron + palmitoleate | periplasm | - | HEONIOLP_03124 | -
__Ecoli_panGEMs__LPLIPAL1A161pp: Lysophospholipase L1 (2-acylglycerophosphotidate, n-C16:1) (periplasm) | 1-hexadec-9-enoyl-sn-glycerol 3-phosphate + water -> sn-glycerol 3-phosphate(2-) + hydron + palmitoleate | periplasm | - | HEONIOLP_04314 | -
__Ecoli_panGEMs__PLIPA1A161pp: Phospholipase A1 (phosphatidate, n-C16:1) (periplasm) | water + 1,2-dihexadec-9-enoyl-sn-glycerol 3-phosphate -> 2-hexadec-9-enoyl-sn-glycerol 3-phosphate + palmitoleate | periplasm | - | HEONIOLP_03124 | -
__Ecoli_panGEMs__PLIPA1G161pp: Phospholipase A1 (phosphatidylglycerol, n-C16:1) (periplasm) | water + Phosphatidylglycerol (dihexadec-9-enoyl, n-C16:1) -> 2-Acyl-sn-glycero-3-phosphoglycerol (n-C16:1) + hydron + palmitoleate | periplasm | - | HEONIOLP_03124 | -
__Ecoli_panGEMs__PLIPA2G161pp: Phospholipase A2 (phosphatidylglycerol, n-C16:1) (periplasm) | water + Phosphatidylglycerol (dihexadec-9-enoyl, n-C16:1) -> 1-Acyl-sn-glycero-3-phosphoglycerol (n-C16:1) + hydron + palmitoleate | periplasm | - | HEONIOLP_03124 | -
__Ecoli_panGEMs__LPLIPAL1G161pp: Lysophospholipase L1 (2-acylglycerophosphoglycerol, n-C16:1) (periplasm) | 1-Acyl-sn-glycero-3-phosphoglycerol (n-C16:1) + water -> sn-glycero-3-phosphoglycerol(1-) + hydron + palmitoleate | periplasm | - | HEONIOLP_04314 | -
__Ecoli_panGEMs__CLPNS141pp: Cardiolipin synthase (periplasmic, n-C14:1) | 2 Phosphatidylglycerol (ditetradec-7-enoyl, n-C14:1) <-> Cardiolipin (tetratetradec-7-enoyl, n-C14:1) + glycerol | periplasm | - | HEONIOLP_00536 or HEONIOLP_04655 | -
__Ecoli_panGEMs__CLPNH141pp: Cardiolipin hydrolase (periplasm, n-C14:1) | Cardiolipin (tetratetradec-7-enoyl, n-C14:1) + water -> hydron + 1,2-ditetradec-7-enoyl-sn-glycerol 3-phosphate + Phosphatidylglycerol (ditetradec-7-enoyl, n-C14:1) | periplasm | - | - | -
__Ecoli_panGEMs__PAPA141pp: Phosphatidate phosphatase (periplasmic, n-C14:1) | water + 1,2-ditetradec-7-enoyl-sn-glycerol 3-phosphate -> 1,2-di-(7Z-tetradecenoyl)-sn-glycerol + hydrogenphosphate | periplasm | - | HEONIOLP_00452 | -
__Ecoli_panGEMs__PLIPA2A141pp: Phospholipase A2 (phosphatidate, n-C14:1) (periplasm) | water + 1,2-ditetradec-7-enoyl-sn-glycerol 3-phosphate -> 1-tetradec-7-enoyl-sn-glycerol 3-phosphate + hydron + myristoleate | periplasm | - | HEONIOLP_03124 | -
__Ecoli_panGEMs__LPLIPAL1A141pp: Lysophospholipase L1 (2-acylglycerophosphotidate, n-C14:1) (periplasm) | 1-tetradec-7-enoyl-sn-glycerol 3-phosphate + water -> sn-glycerol 3-phosphate(2-) + hydron + myristoleate | periplasm | - | HEONIOLP_04314 | -
__Ecoli_panGEMs__PLIPA1A141pp: Phospholipase A1 (phosphatidate, n-C14:1) (periplasm) | water + 1,2-ditetradec-7-enoyl-sn-glycerol 3-phosphate -> 2-tetradec-7-enoyl-sn-glycerol 3-phosphate + myristoleate | periplasm | - | HEONIOLP_03124 | -
__Ecoli_panGEMs__PLIPA1G141pp: Phospholipase A1 (phosphatidylglycerol, n-C14:1) (periplasm) | water + Phosphatidylglycerol (ditetradec-7-enoyl, n-C14:1) -> 2-Acyl-sn-glycero-3-phosphoglycerol (n-C14:1) + hydron + myristoleate | periplasm | - | HEONIOLP_03124 | -
__Ecoli_panGEMs__PLIPA2G141pp: Phospholipase A2 (phosphatidylglycerol, n-C14:1) (periplasm) | water + Phosphatidylglycerol (ditetradec-7-enoyl, n-C14:1) -> 1-Acyl-sn-glycero-3-phosphoglycerol (n-C14:1) + hydron + myristoleate | periplasm | - | HEONIOLP_03124 | -
__Ecoli_panGEMs__LPLIPAL1G141pp: Lysophospholipase L1 (2-acylglycerophosphoglycerol, n-C14:1) (periplasm) | 1-Acyl-sn-glycero-3-phosphoglycerol (n-C14:1) + water -> sn-glycero-3-phosphoglycerol(1-) + hydron + myristoleate | periplasm | - | HEONIOLP_04314 | -
__Ecoli_panGEMs__PGPP141pp: Phosphatidylglycerol phosphate phosphatase (periplasm, n-C14:1) | water + Phosphatidylglycerophosphate (ditetradec-7-enoyl, n-C14:1) -> Phosphatidylglycerol (ditetradec-7-enoyl, n-C14:1) + hydrogenphosphate | periplasm | - | HEONIOLP_04227 or HEONIOLP_00452 | -
__Ecoli_panGEMs__PGPP160pp: Phosphatidylglycerol phosphate phosphatase (periplasm, n-C16:0) | water + Phosphatidylglycerophosphate (dihexadecanoyl, n-C16:0) -> Phosphatidylglycerol (dihexadecanoyl, n-C16:0) + hydrogenphosphate | periplasm | - | HEONIOLP_04227 or HEONIOLP_00452 | -
__Ecoli_panGEMs__PGPP180pp: Phosphatidylglycerol phosphate phosphatase (periplasm, n-C18:0) | water + Phosphatidylglycerophosphate (dioctadecanoyl, n-C18:0) -> Phosphatidylglycerol (dioctadecanoyl, n-C18:0) + hydrogenphosphate | periplasm | - | HEONIOLP_04227 or HEONIOLP_00452 | -
__Ecoli_panGEMs__LPLIPAL2A141: Lysophospholipase L2 (2-acylglycerophosphotidate, n-C14:1) | 2-tetradec-7-enoyl-sn-glycerol 3-phosphate + water -> sn-glycerol 3-phosphate(2-) + 2 hydron + myristoleate | cytosol | - | HEONIOLP_03128 | -
__Ecoli_panGEMs__PGSA160: Phosphatidylglycerol synthase (n-C16:0) | CDP-dipalmitoyl-sn-glycerol(2-) + sn-glycerol 3-phosphate(2-) -> cytidine 5'-monophosphate(2-) + hydron + Phosphatidylglycerophosphate (dihexadecanoyl, n-C16:0) | cytosol | - | HEONIOLP_04960 | -
__Ecoli_panGEMs__PGPP160: Phosphatidylglycerol phosphate phosphatase (n-C16:0) | water + Phosphatidylglycerophosphate (dihexadecanoyl, n-C16:0) -> Phosphatidylglycerol (dihexadecanoyl, n-C16:0) + hydrogenphosphate | cytosol | - | HEONIOLP_04227 or HEONIOLP_00452 | -
__Ecoli_panGEMs__MCTP1App: Murein crosslinking transpeptidase 1A:(A2pm->D-ala) (periplasm) | Two linked disacharide pentapeptide murein units (uncrosslinked, middle of chain) -> D-alanine + Two disacharide linked murein units, pentapeptide crosslinked tetrapeptide (A2pm->D-ala) (middle of chain) | periplasm | - | (HEONIOLP_04461 and HEONIOLP_03914 and HEONIOLP_02579) or (HEONIOLP_04461 and HEONIOLP_03914 and HEONIOLP_03979) | -
__Ecoli_panGEMs__MDDCP1pp: Murein D,D-carboxypeptidase (murein5px4p) (periplasm) | water + Two disacharide linked murein units, pentapeptide crosslinked tetrapeptide (A2pm->D-ala) (middle of chain) -> D-alanine + Two disacharide linked murein units, tetrapeptide corsslinked tetrapeptide (A2pm->D-ala) (middle of chain) | periplasm | - | HEONIOLP_04458 or HEONIOLP_02390 or HEONIOLP_04706 or HEONIOLP_01183 or HEONIOLP_04183 or HEONIOLP_01623 | -
__Ecoli_panGEMs__MDDEP1pp: Murein D,D-endopeptidase (murein4px4p) (periplasm) | water + Two disacharide linked murein units, tetrapeptide corsslinked tetrapeptide (A2pm->D-ala) (middle of chain) -> Two linked disacharide tetrapeptide murein units (uncrosslinked, middle of chain) | periplasm | - | HEONIOLP_02390 or HEONIOLP_01540 or HEONIOLP_01350 or HEONIOLP_05243 or HEONIOLP_05033 or HEONIOLP_01391 or HEONIOLP_04183 | -
__Ecoli_panGEMs__MLTGY1pp: Murein lytic transglycosylase (murein4p4p) (periplasm) | Two linked disacharide tetrapeptide murein units (uncrosslinked, middle of chain) -> 2 N-Acetyl-D-glucosamine(anhydrous)N-Acetylmuramyl-tetrapeptide | periplasm | - | HEONIOLP_02158 or HEONIOLP_03819 or HEONIOLP_01995 or HEONIOLP_01877 or HEONIOLP_00601 or HEONIOLP_01750 or HEONIOLP_04043 or HEONIOLP_00746 | -
__Ecoli_panGEMs__AGM4PApp: N-Acetyl-D-glucosamine(anhydrous)N-Acetylmuramyl-tetrapeptide amidase (periplasm) | N-Acetyl-D-glucosamine(anhydrous)N-Acetylmuramyl-tetrapeptide + water -> L-alanine-D-glutamate-meso-2,6-diaminoheptanedioate-D-alanine + N-Acetyl-D-glucosamine(anhydrous)N-Acetylmuramic acid | periplasm | - | HEONIOLP_01999 or HEONIOLP_03579 or HEONIOLP_01628 or HEONIOLP_04740 | -
__Ecoli_panGEMs__4PCPpp: Tetrapeptide L,D-carboxypeptidase (periplasm) | L-alanine-D-glutamate-meso-2,6-diaminoheptanedioate-D-alanine + water -> L-alanine-D-glutamate-meso-2,6-diaminoheptanedioate + D-alanine | periplasm | - | HEONIOLP_01391 | -
__Ecoli_panGEMs__AGM4PCPpp: N-Acetyl-D-glucosamine(anhydrous)N-Acetylmuramyl-tetrapeptide L,D-carboxypeptidase (periplasmic) | N-Acetyl-D-glucosamine(anhydrous)N-Acetylmuramyl-tetrapeptide + water -> D-alanine + N-Acetyl-D-glucosamine(anhydrous)N-Acetylmuramyl-tripeptide | periplasm | - | HEONIOLP_01391 | -
__Ecoli_panGEMs__AGM3PApp: N-Acetyl-D-glucosamine(anhydrous)N-Acetylmuramyl-tripeptide amidase (periplasm) | N-Acetyl-D-glucosamine(anhydrous)N-Acetylmuramyl-tripeptide + water -> L-alanine-D-glutamate-meso-2,6-diaminoheptanedioate + N-Acetyl-D-glucosamine(anhydrous)N-Acetylmuramic acid | periplasm | - | HEONIOLP_03579 or HEONIOLP_01628 or HEONIOLP_01999 or HEONIOLP_04740 | -
__Ecoli_panGEMs__MLDCP1Bpp: Murein L,D-carboxypeptidase (murein4p4p) (periplasm) | water + Two linked disacharide tetrapeptide murein units (uncrosslinked, middle of chain) -> D-alanine + Two linked disacharide tetrapeptide and tripeptide murein units (uncrosslinked, middle of chain) | periplasm | - | HEONIOLP_04796 or HEONIOLP_01154 or HEONIOLP_00730 or HEONIOLP_05219 or HEONIOLP_04685 | -
__Ecoli_panGEMs__MLDCP2Bpp: Murein L,D-carboxypeptidase (murein4p3p) (periplasm) | water + Two linked disacharide tetrapeptide and tripeptide murein units (uncrosslinked, middle of chain) -> D-alanine + Two linked disacharide tripeptide murein units (uncrosslinked, middle of chain) | periplasm | - | HEONIOLP_00730 or HEONIOLP_04685 or HEONIOLP_01154 or HEONIOLP_05219 or HEONIOLP_04796 | -
__Ecoli_panGEMs__MLTGY3pp: Murein lytic transglycosylase (murein3p3p) (periplasm) | Two linked disacharide tripeptide murein units (uncrosslinked, middle of chain) -> 2 N-Acetyl-D-glucosamine(anhydrous)N-Acetylmuramyl-tripeptide | periplasm | - | HEONIOLP_03819 or HEONIOLP_01995 or HEONIOLP_01877 or HEONIOLP_00601 or HEONIOLP_02158 or HEONIOLP_01750 or HEONIOLP_04043 or HEONIOLP_00746 | -
__Ecoli_panGEMs__MLTGY2pp: Murein lytic transglycosylase (murein4p3p) (periplasm) | Two linked disacharide tetrapeptide and tripeptide murein units (uncrosslinked, middle of chain) -> N-Acetyl-D-glucosamine(anhydrous)N-Acetylmuramyl-tripeptide + N-Acetyl-D-glucosamine(anhydrous)N-Acetylmuramyl-tetrapeptide | periplasm | - | HEONIOLP_02158 or HEONIOLP_03819 or HEONIOLP_01995 or HEONIOLP_01877 or HEONIOLP_00601 or HEONIOLP_01750 or HEONIOLP_04043 or HEONIOLP_00746 | -
__Ecoli_panGEMs__MLDCP1App: Murein L,D-carboxypeptidase (murein5px4p) (periplasm) | water + Two disacharide linked murein units, pentapeptide crosslinked tetrapeptide (A2pm->D-ala) (middle of chain) -> D-alanyl-D-alanine zwitterion + Two disacharide linked murein units, tripeptide crosslinked tetrapeptide (A2pm->D-ala) (middle of chain) | periplasm | - | HEONIOLP_04796 or HEONIOLP_01154 or HEONIOLP_00730 or HEONIOLP_05219 or HEONIOLP_04685 | -
__Ecoli_panGEMs__MDDEP2pp: Murein D,D-endopeptidase (murein3px4p) (periplasm) | water + Two disacharide linked murein units, tripeptide crosslinked tetrapeptide (A2pm->D-ala) (middle of chain) -> Two linked disacharide tetrapeptide and tripeptide murein units (uncrosslinked, middle of chain) | periplasm | - | HEONIOLP_02390 or HEONIOLP_01540 or HEONIOLP_01350 or HEONIOLP_05243 or HEONIOLP_05033 or HEONIOLP_01391 or HEONIOLP_04183 | -
__Ecoli_panGEMs__MDDEP3pp: Murein D,D-endopeptidase (murein5px4p) (periplasm) | water + Two disacharide linked murein units, pentapeptide crosslinked tetrapeptide (A2pm->D-ala) (middle of chain) -> Two linked disacharide pentapeptide and tetrapeptide murein units (uncrosslinked, middle of chain) | periplasm | - | HEONIOLP_02390 or HEONIOLP_01540 or HEONIOLP_01350 or HEONIOLP_01391 or HEONIOLP_04183 or HEONIOLP_05243 or HEONIOLP_05033 | -
__Ecoli_panGEMs__MDDCP4pp: Murein D,D-carboxypeptidase (murein5p4p) (periplasm) | water + Two linked disacharide pentapeptide and tetrapeptide murein units (uncrosslinked, middle of chain) -> D-alanine + Two linked disacharide tetrapeptide murein units (uncrosslinked, middle of chain) | periplasm | - | HEONIOLP_04458 or HEONIOLP_02390 or HEONIOLP_04706 or HEONIOLP_01183 or HEONIOLP_01623 or HEONIOLP_04183 | -
__Ecoli_panGEMs__MCTP2App: Murein crosslinking transpeptidase 1A:(A2pm->D-ala) (periplasm) | Three linked disacharide pentapeptide murein units (uncrosslinked, middle of chain) -> 2 D-alanine + Three disacharide linked murein units (pentapeptide crosslinked tetrapeptide (A2pm->D-ala) tetrapeptide corsslinked tetrapeptide (A2pm->D-ala)) (middle of chain) | periplasm | - | (HEONIOLP_04461 and HEONIOLP_03914 and HEONIOLP_02579) or (HEONIOLP_04461 and HEONIOLP_03914 and HEONIOLP_03979) | -
__Ecoli_panGEMs__MDDCP2pp: Murein D,D-carboxypeptidase (murein5px4px4p) (periplasm) | water + Three disacharide linked murein units (pentapeptide crosslinked tetrapeptide (A2pm->D-ala) tetrapeptide corsslinked tetrapeptide (A2pm->D-ala)) (middle of chain) -> D-alanine + Three disacharide linked murein units (tetrapeptide crosslinked tetrapeptide (A2pm->D-ala) & tetrapeptide corsslinked tetrapeptide (A2pm->D-ala)) (middle of chain) | periplasm | - | HEONIOLP_04458 or HEONIOLP_02390 or HEONIOLP_04706 or HEONIOLP_01183 or HEONIOLP_01623 or HEONIOLP_04183 | -
__Ecoli_panGEMs__MDDEP4pp: Murein D,D-endopeptidase (murein4px4px4p) (periplasm) | water + Three disacharide linked murein units (tetrapeptide crosslinked tetrapeptide (A2pm->D-ala) & tetrapeptide corsslinked tetrapeptide (A2pm->D-ala)) (middle of chain) -> Three disacharide linked murein units (tetrapeptide crosslinked tetrapeptide (A2pm->D-ala), one uncrosslinked tetrapaptide) (middle of chain) | periplasm | - | HEONIOLP_02390 or HEONIOLP_01540 or HEONIOLP_01350 or HEONIOLP_04183 or HEONIOLP_01391 or HEONIOLP_05243 or HEONIOLP_05033 | -
__Ecoli_panGEMs__MLTGY4pp: Murein lytic transglycosylase (murein4px4p4p) (periplasm) | Three disacharide linked murein units (tetrapeptide crosslinked tetrapeptide (A2pm->D-ala), one uncrosslinked tetrapaptide) (middle of chain) -> N-Acetyl-D-glucosamine(anhydrous)N-Acetylmuramyl-tetrapeptide + Two disacharide linked murein units, tetrapeptide corsslinked tetrapeptide (A2pm->D-ala) (middle of chain) | periplasm | - | HEONIOLP_03819 or HEONIOLP_01995 or HEONIOLP_01877 or HEONIOLP_00601 or HEONIOLP_02158 or HEONIOLP_01750 or HEONIOLP_04043 or HEONIOLP_00746 | -
__Ecoli_panGEMs__MCTP1Bpp: Murein crosslinking transpeptidase 1B:(A2pm->A2pm) (periplasm) | Two linked disacharide pentapeptide murein units (uncrosslinked, middle of chain) -> D-alanyl-D-alanine zwitterion + Two disacharide linked murein units, pentapeptide corsslinked tripeptide (A2pm->A2pm) (middle of chain) | periplasm | - | HEONIOLP_05219 or HEONIOLP_04796 | -
__Ecoli_panGEMs__MLDCP3App: Murein L,D-carboxypeptidase (murein5px3p) (periplasm) | water + Two disacharide linked murein units, pentapeptide corsslinked tripeptide (A2pm->A2pm) (middle of chain) -> D-alanyl-D-alanine zwitterion + Two disacharide linked murein units, tripeptide crosslinked tripeptide (A2pm->A2pm) (middle of chain) | periplasm | - | HEONIOLP_04796 or HEONIOLP_01154 or HEONIOLP_00730 or HEONIOLP_05219 or HEONIOLP_04685 | -
__Ecoli_panGEMs__MLDEP1pp: Murein L,D-endopeptidase (murein3px3p) (periplasm) | water + Two disacharide linked murein units, tripeptide crosslinked tripeptide (A2pm->A2pm) (middle of chain) -> Two linked disacharide tripeptide murein units (uncrosslinked, middle of chain) | periplasm | - | HEONIOLP_01540 | -
__Ecoli_panGEMs__MLDEP2pp: Murein L,D-endopeptidase (murein5px3p) (periplasm) | water + Two disacharide linked murein units, pentapeptide corsslinked tripeptide (A2pm->A2pm) (middle of chain) -> Two linked disacharide pentapeptide and tripeptide murein units (uncrosslinked, middle of chain) | periplasm | - | HEONIOLP_01540 | -
__Ecoli_panGEMs__MDDCP5pp: Murein D,D-carboxypeptidase (murein5p3p) (periplasm) | water + Two linked disacharide pentapeptide and tripeptide murein units (uncrosslinked, middle of chain) -> D-alanine + Two linked disacharide tetrapeptide and tripeptide murein units (uncrosslinked, middle of chain) | periplasm | - | HEONIOLP_04458 or HEONIOLP_02390 or HEONIOLP_04706 or HEONIOLP_01183 or HEONIOLP_01623 or HEONIOLP_04183 | -
__Ecoli_panGEMs__DSBCGT: DsbC:glutathione thiotransferase | Protein disulfide isomerase II (oxidized) + 2 glutathionate(1-) -> Protein disulfide isomerase II (reduced) + glutathione disulfide(2-) | periplasm | - | HEONIOLP_02069 | -
__Ecoli_panGEMs__DSBGGT: DsbG:glutathione thiotransferase | Periplasmic disulfide isomerase/thiol-disulphide oxidase (oxidized) + 2 glutathionate(1-) -> Periplasmic disulfide isomerase/thiol-disulphide oxidase (reduced) + glutathione disulfide(2-) | periplasm | - | HEONIOLP_04431 | -
__Ecoli_panGEMs__PLIPA2E141pp: Phospholipase A2 (phosphatidylethanolamine, n-C14:1) (periplasm) | water + Phosphatidylethanolamine (ditetradec-7-enoyl, n-C14:1) -> 1-Acyl-sn-glycero-3-phosphoethanolamine (n-C14:1) + hydron + myristoleate | periplasm | - | HEONIOLP_03124 | -
__Ecoli_panGEMs__LPLIPAL1E141pp: Lysophospholipase L1 (2-acylglycerophosphoethanolamine, n-C14:1) (periplasm) | 1-Acyl-sn-glycero-3-phosphoethanolamine (n-C14:1) + water -> glycerophosphatidylethanolamine + hydron + myristoleate | periplasm | - | HEONIOLP_04314 | -
__Ecoli_panGEMs__PLIPA2E181pp: Phospholipase A2 (phosphatidylethanolamine, n-C18:1) (periplasm) | water + Phosphatidylethanolamine (dioctadec-11-enoyl, n-C18:1) -> 1-Acyl-sn-glycero-3-phosphoethanolamine (n-C18:1) + hydron + oleate | periplasm | - | HEONIOLP_03124 | -
__Ecoli_panGEMs__LPLIPAL1E181pp: Lysophospholipase L1 (2-acylglycerophosphoethanolamine, n-C18:1) (periplasm) | 1-Acyl-sn-glycero-3-phosphoethanolamine (n-C18:1) + water -> glycerophosphatidylethanolamine + hydron + oleate | periplasm | - | HEONIOLP_04314 | -
__Ecoli_panGEMs__PLIPA2E140pp: Phospholipase A2 (phosphatidylethanolamine, n-C14:0) (periplasm) | water + Phosphatidylethanolamine (ditetradecanoyl, n-C14:0) -> 1-myristoyl-sn-glycero-3-phosphoethanolamine zwitterion + hydron + tetradecanoate | periplasm | - | HEONIOLP_03124 | -
__Ecoli_panGEMs__MDDCP3pp: Murein D,D-carboxypeptidase (murein5p5p) (periplasm) | water + Two linked disacharide pentapeptide murein units (uncrosslinked, middle of chain) -> D-alanine + Two linked disacharide pentapeptide and tetrapeptide murein units (uncrosslinked, middle of chain) | periplasm | - | HEONIOLP_04458 or HEONIOLP_02390 or HEONIOLP_04706 or HEONIOLP_01183 or HEONIOLP_01623 or HEONIOLP_04183 | -
__Ecoli_panGEMs__AGM4PH: N-Acetyl-D-glucosamine(anhydrous)N-Acetylmuramyl-tetrapeptide beta -1,4-N-acetylglucosaminidase | N-Acetyl-D-glucosamine(anhydrous)N-Acetylmuramyl-tetrapeptide + water -> N-acetyl-D-glucosamine + 1,6-anhydrous-N-Acetylmuramyl-tetrapeptide | cytosol | - | HEONIOLP_00736 | -
__Ecoli_panGEMs__AM4PCP: Anhydrous-N-Acetylmuramyl-tetrapeptide L,D-carboxypeptidase | 1,6-anhydrous-N-Acetylmuramyl-tetrapeptide + water -> D-alanine + 1,6-anhydrous-N-Acetylmuramyl-tripeptide | cytosol | - | HEONIOLP_00602 | -
__Ecoli_panGEMs__AM4PA: Anhydrous-N-Acetylmuramyl-tetrapeptide amidase | 1,6-anhydrous-N-Acetylmuramyl-tetrapeptide + water -> L-alanine-D-glutamate-meso-2,6-diaminoheptanedioate-D-alanine + 1,6-anhydro-N-acetyl-beta-muramate | cytosol | - | HEONIOLP_03938 | -
__Ecoli_panGEMs__MLDCP2App: Murein L,D-carboxypeptidase (murein5p5p) (periplasm) | water + Two linked disacharide pentapeptide murein units (uncrosslinked, middle of chain) -> D-alanyl-D-alanine zwitterion + Two linked disacharide pentapeptide and tripeptide murein units (uncrosslinked, middle of chain) | periplasm | - | HEONIOLP_00730 or HEONIOLP_05219 or HEONIOLP_04685 or HEONIOLP_04796 or HEONIOLP_01154 | -
__Ecoli_panGEMs__PGPP120pp: Phosphatidylglycerol phosphate phosphatase (periplasm, n-C14:0) | water + Phosphatidylglycerophosphate (didodecanoyl, n-C12:0) -> Phosphatidylglycerol (didodecanoyl, n-C12:0) + hydrogenphosphate | periplasm | - | HEONIOLP_04227 or HEONIOLP_00452 | -
__Ecoli_panGEMs__PGPP181pp: Phosphatidylglycerol phosphate phosphatase (periplasm, n-C18:1) | water + Phosphatidylglycerophosphate (dioctadec-11-enoyl, n-C18:1) -> Phosphatidylglycerol (dioctadec-11-enoyl, n-C18:1) + hydrogenphosphate | periplasm | - | HEONIOLP_04227 or HEONIOLP_00452 | -
__Ecoli_panGEMs__LPLIPAL2G140: Lysophospholipase L2 (2-acylglycerophosphoglycerol, n-C14:0) | 2-Acyl-sn-glycero-3-phosphoglycerol (n-C14:0) + water -> sn-glycero-3-phosphoglycerol(1-) + hydron + tetradecanoate | cytosol | - | HEONIOLP_03128 | -
__Ecoli_panGEMs__LPLIPAL2G160: Lysophospholipase L2 (2-acylglycerophosphoglycerol, n-C16:0) | 2-Acyl-sn-glycero-3-phosphoglycerol (n-C16:0) + water -> sn-glycero-3-phosphoglycerol(1-) + hydron + hexadecanoate | cytosol | - | HEONIOLP_03128 | -
__Ecoli_panGEMs__LPLIPAL2G120: Lysophospholipase L2 (2-acylglycerophosphoglycerol, n-C12:0) | 2-Acyl-sn-glycero-3-phosphoglycerol (n-C12:0) + water -> dodecanoate + sn-glycero-3-phosphoglycerol(1-) + hydron | cytosol | - | HEONIOLP_03128 | -
__Ecoli_panGEMs__PETNT161pp: Phosphoethanolamine transferase (c-C16:1) | (Kdo)2-lipid A(6-) (E. coli) + Phosphatidylethanolamine (dihexadec-9enoyl, n-C16:1) -> 1,2-di-palmitoleoyl-2-sn-glycerol + Phosphoethanolamine KDO(2)-lipid (A) | periplasm | - | HEONIOLP_02770 | -
__Ecoli_panGEMs__PSSA160: Phosphatidylserine syntase (n-C16:0) | CDP-dipalmitoyl-sn-glycerol(2-) + L-serine -> cytidine 5'-monophosphate(2-) + hydron + Phosphatidylserine (dihexadecanoyl, n-C16:0) | cytosol | - | HEONIOLP_01777 | -
__Ecoli_panGEMs__PGPP161pp: Phosphatidylglycerol phosphate phosphatase (periplasm, n-C16:1) | water + Phosphatidylglycerophosphate (dihexadec-9-enoyl, n-C16:1) -> Phosphatidylglycerol (dihexadec-9-enoyl, n-C16:1) + hydrogenphosphate | periplasm | - | HEONIOLP_04227 or HEONIOLP_00452 | -
__Ecoli_panGEMs__PLIPA1E141pp: Phospholipase A1 (phosphatidylethanolamine, n-C14:1) (periplasm) | water + Phosphatidylethanolamine (ditetradec-7-enoyl, n-C14:1) -> 2-Acyl-sn-glycero-3-phosphoethanolamine (n-C14:1) + hydron + myristoleate | periplasm | - | HEONIOLP_03124 | -
__Ecoli_panGEMs__LPLIPAL2E120: Lysophospholipase L2 (2-acylglycerophosphoethanolamine, n-C12:0) | 2-Acyl-sn-glycero-3-phosphoethanolamine (n-C12:0) + water -> dodecanoate + glycerophosphatidylethanolamine + hydron | cytosol | - | HEONIOLP_03128 | -
__Ecoli_panGEMs__PLIPA2E120pp: Phospholipase A2 (phosphatidylethanolamine, n-C12:0) (periplasm) | water + Phosphatidylethanolamine (didodecanoyl, n-C12:0) -> PE(12:0/0:0) + dodecanoate + hydron | periplasm | - | HEONIOLP_03124 | -
__Ecoli_panGEMs__LPLIPAL2A120: Lysophospholipase L2 (2-acylglycerophosphotidate, n-C12:0) | 2-dodecanoyl-sn-glycerol 3-phosphate + water -> dodecanoate + sn-glycerol 3-phosphate(2-) + 2 hydron | cytosol | - | HEONIOLP_03128 | -
__Ecoli_panGEMs__PLIPA2E161pp: Phospholipase A2 (phosphatidylethanolamine, n-C16:1) (periplasm) | water + Phosphatidylethanolamine (dihexadec-9enoyl, n-C16:1) -> 1-Acyl-sn-glycero-3-phosphoethanolamine (n-C16:1) + hydron + palmitoleate | periplasm | - | HEONIOLP_03124 | -
__Ecoli_panGEMs__LPLIPAL1E161pp: Lysophospholipase L1 (2-acylglycerophosphoethanolamine, n-C16:1) (periplasm) | 1-Acyl-sn-glycero-3-phosphoethanolamine (n-C16:1) + water -> glycerophosphatidylethanolamine + hydron + palmitoleate | periplasm | - | HEONIOLP_04314 | -
__Ecoli_panGEMs__LPLIPAL2A140: Lysophospholipase L2 (2-acylglycerophosphotidate, n-C14:0) | 2-tetradecanoyl-sn-glycerol 3-phosphate + water -> sn-glycerol 3-phosphate(2-) + 2 hydron + tetradecanoate | cytosol | - | HEONIOLP_03128 | -
__Ecoli_panGEMs__LPLIPAL2A160: Lysophospholipase L2 (2-acylglycerophosphotidate, n-C16:0) | 2-hexadecanoyl-sn-glycerol 3-phosphate + water -> sn-glycerol 3-phosphate(2-) + 2 hydron + hexadecanoate | cytosol | - | HEONIOLP_03128 | -
__Ecoli_panGEMs__LPLIPAL2A161: Lysophospholipase L2 (2-acylglycerophosphotidate, n-C16:1) | 2-hexadec-9-enoyl-sn-glycerol 3-phosphate + water -> sn-glycerol 3-phosphate(2-) + 2 hydron + palmitoleate | cytosol | - | HEONIOLP_03128 | -
__Ecoli_panGEMs__LPLIPAL2A180: Lysophospholipase L2 (2-acylglycerophosphotidate, n-C18:0) | 2-octadecanoyl-sn-glycerol 3-phosphate + water -> sn-glycerol 3-phosphate(2-) + 2 hydron + octadecanoate | cytosol | - | HEONIOLP_03128 | -
__Ecoli_panGEMs__LPLIPAL2A181: Lysophospholipase L2 (2-acylglycerophosphotidate, n-C18:1) | 2-octadec-11-enoyl-sn-glycerol 3-phosphate + water -> sn-glycerol 3-phosphate(2-) + 2 hydron + oleate | cytosol | - | HEONIOLP_03128 | -
__Ecoli_panGEMs__CPMPS: Cyclic pyranopterin monophosphate synthase | GTP(4-) + water -> Cyclic pyranopterin monophosphate + diphosphate(3-) | cytosol | - | HEONIOLP_04649 and HEONIOLP_04647 | -
__Ecoli_panGEMs__LIPATPT: Lipoate-ATP adenylate transferase | ATP(4-) + (R)-lipoic acid -> Lipoyl-AMP + diphosphate(3-) | cytosol | - | HEONIOLP_03808 | -
__Ecoli_panGEMs__LIPAMPL: Lipoyl-adenylate protein ligase | Lipoyl-AMP -> adenosine 5'-monophosphate(2-) + Lipoate (protein bound) | cytosol | - | HEONIOLP_03808 | -
__Ecoli_panGEMs__METGLCUR: 1-O-Methyl-Beta-D-glucuronidase | water + 1-O-methyl-Beta-D-glucuronate -> D-glucopyranuronate + methanol | cytosol | - | HEONIOLP_00018 | -
__Ecoli_panGEMs__FEENTERES: Enterochelin Esterase (Fe containing) | Fe-enterobactin + water -> 2-3-dihydroxybenzoylserine trimer-Fe-III | cytosol | - | HEONIOLP_04407 | -
__Ecoli_panGEMs__FE3DHBZS3R: Fe(III)-(2,3-dihydroxybenzoylserine)3 reductase via NADPH | 2 2-3-dihydroxybenzoylserine trimer-Fe-III + NADPH(4-) -> 2 2-3-dihydroxybenzoylserine trimer + 2 iron(2+) + 3 hydron + NADP(3-) | cytosol | - | HEONIOLP_02281 | -
TEO2M: tellurite methyltransferase | (S)-S-adenosyl-L-methionine + tellurite -> S-adenosyl-L-homocysteine zwitterion + methanetelluronate(1-) | cytosol | - | HEONIOLP_00257 | -
__Ecoli_panGEMs__PAI2I: Phospho-AI-2 isomerase | (2S)-2-hydroxy-3,4-diketopentyl phosphate(2-) -> 3-hydroxy-5-phosphonooxypentane-2,4-dione | cytosol | - | HEONIOLP_00156 | -
__Ecoli_panGEMs__XYHDL: ?-D-xyloside xylohydrolase | water + Isoprimeverose -> D-glucopyranose + D-xylopyranose | cytosol | - | HEONIOLP_02903 | -
__Ecoli_panGEMs__PETNT181pp: Phosphoethanolamine transferase (c-C16:1) | (Kdo)2-lipid A(6-) (E. coli) + Phosphatidylethanolamine (dioctadec-11-enoyl, n-C18:1) -> 1,2-di-[(11Z)-octadecenoyl]glycerol + Phosphoethanolamine KDO(2)-lipid (A) | periplasm | - | HEONIOLP_02770 | -
__Ecoli_panGEMs__ACP1p: Acid phosphatase (FMN) | FMN + water -> hydrogenphosphate + riboflavin | periplasm | - | HEONIOLP_04190 | -
__Ecoli_panGEMs__2HPTCOAT: 2-hydroxycyclohepta-1,4,6-triene-1-carboxyl-CoA thioesterase | 2-hydroxycyclohepta-1,4,6-triene-1-carboxyl-CoA + water -> 2-hydroxycyclohepta-1,4,6-triene-1-carboxylate + coenzyme A(4-) | cytosol | - | HEONIOLP_00280 | -
__Ecoli_panGEMs__R08991: cyclic bis(3'->5')diguanylate 3'-guanylylhydrolase | Ecoli_panGEMs__C16463 + water -> pGpG(3-) | cytosol | - | HEONIOLP_05077 and HEONIOLP_04700 and HEONIOLP_00906 and HEONIOLP_01392 and HEONIOLP_01590 and HEONIOLP_02752 and HEONIOLP_03425 and HEONIOLP_04266 and HEONIOLP_00632 | -
__Ecoli_panGEMs__R00601: S-adenosyl-L-methionine:tRNA 5-(aminomethyl)-2-thiouridylate N-methyltransferase | Ecoli_panGEMs__C11478 + (S)-S-adenosyl-L-methionine -> Ecoli_panGEMs__C04728 + S-adenosyl-L-homocysteine zwitterion | cytosol | - | HEONIOLP_01536 | -
__Ecoli_panGEMs__R10002: 6-carboxy-5,6,7,8-tetrahydropterin ammonia-lyase | Ecoli_panGEMs__cph4 -> 7-carboxylato-7-deazaguanine + Ecoli_panGEMs__nh4 | cytosol | - | HEONIOLP_01956 | -
__Ecoli_panGEMs__R00577: acyl-CoA:L-glutamine N-acyltransferase | Ecoli_panGEMs__acoa + L-glutamine -> Ecoli_panGEMs__C02716 + coenzyme A(4-) | cytosol | - | HEONIOLP_00199 and HEONIOLP_02027 | -
__Ecoli_panGEMs__R12635: N4-acetylcytidine amidohydrolase | Ecoli_panGEMs__C22293 + water -> acetate + cytidine | cytosol | - | HEONIOLP_02076 | -
__Ecoli_panGEMs__R04273: peptidylproline cis-trans-isomerase | Ecoli_panGEMs__C03798 -> Ecoli_panGEMs__C03633 | cytosol | - | HEONIOLP_02534 and HEONIOLP_02551 and HEONIOLP_03077 and HEONIOLP_03617 and HEONIOLP_03856 and HEONIOLP_04339 | -
__Ecoli_panGEMs__R11202: [Wnt]-O-(9Z)-hexadec-9-enoyl-L-serine acylhydrolase | Ecoli_panGEMs__C21171 + water -> Ecoli_panGEMs__C08362 + Ecoli_panGEMs__C21172 | cytosol | - | HEONIOLP_03600 and HEONIOLP_04509 | -
__Ecoli_panGEMs__R02030: CDP-diacylglycerol:phosphatidylglycerol diacylglycerolphosphotransferase (CMP-forming) | Ecoli_panGEMs__cdpdag_cho + Ecoli_panGEMs__pglyc_cho -> Ecoli_panGEMs__clpn_cho + cytidine 5'-monophosphate(2-) | cytosol | - | HEONIOLP_00795 | -
__Ecoli_panGEMs__GGCLUT2: glutathione gamma-glutamyl cyclotransferase (5-oxo-L-proline producing) | glutathionate(1-) -> Ecoli_panGEMs__5oxpro + L-cysteinylglycine zwitterion | cytosol | - | HEONIOLP_00566 | -
__Ecoli_panGEMs__R05790: 2-O-(alpha-D-mannosyl)-3-phosphoglycerate phosphohydrolase | Ecoli_panGEMs__C11516 + water -> Ecoli_panGEMs__manglyc + hydrogenphosphate | cytosol | - | HEONIOLP_04920 | -
__Ecoli_panGEMs__DCMPDA: dCMP aminohydrolase | 2'-deoxycytosine 5'-monophosphate(2-) + water -> dUMP(2-) + Ecoli_panGEMs__nh4 | cytosol | - | HEONIOLP_01208 | -
__Ecoli_panGEMs__FECRMexs: Ferrichrome Fe(III)-loading reaction (spontaneous) | iron(3+) + Ferrichrome minus Fe(III) -> Ferrichrome | extracellular space | - | none (spontaneous) | -
__Ecoli_panGEMs__ARBTNexs: Aerobactin Fe-loading reaction (spontaneous) | aerobactinate(3-) + iron(3+) -> Aerobactin | extracellular space | - | none (spontaneous) | -
__Ecoli_panGEMs__FEOXAMexs: Ferroxamine Fe3-loading reaction (spontaneous) | iron(3+) + Ferroxamine minus Fe(3) -> Generic ferrioxamine-Fe-III | extracellular space | - | none (spontaneous) | -
__Ecoli_panGEMs__FEENTERexs: Enterobactin Fe(III) binding (spontaneous) | enterobactin + iron(3+) -> Fe-enterobactin | extracellular space | - | none (spontaneous) | -
__Ecoli_panGEMs__FE3HOXexs: Fe(III) hydroxamate Fe-loading reaction (spontaneaous) | iron(3+) + Fe(III)hydoxamate, unloaded -> Fe(III)hydroxamate | extracellular space | - | none (spontaneous) | -
__Ecoli_panGEMs__CPGNexs: Coprogen Fe-loading reaction (spontaneaous) | Coprogen unloaded (no Fe(III)) + iron(3+) -> Coprogen | extracellular space | - | none (spontaneous) | -
__Ecoli_panGEMs__FE3DCITexs: Dicitrate Fe(III) binding (spontaneous) | 2 citrate(3-) + iron(3+) -> Fe(III)dicitrate | extracellular space | - | none (spontaneous) | -
__Ecoli_panGEMs__O16AP1pp: O16 antigen polymerase (periplasm) | 2 O16 antigen undecaprenyl diphosphate -> hydron + (O16 antigen)x2 undecaprenyl diphosphate + ditrans,polycis-undecaprenyl diphosphate(3-) | periplasm | - | GAP | -
__Ecoli_panGEMs__O16AP2pp: O16 antigen polymerase (periplasm) | (O16 antigen)x2 undecaprenyl diphosphate + O16 antigen undecaprenyl diphosphate -> hydron + (O16 antigen)x3 undecaprenyl diphosphate + ditrans,polycis-undecaprenyl diphosphate(3-) | periplasm | - | GAP | -
__Ecoli_panGEMs__O16AP3pp: O16 antigen polymerase (periplasm) | (O16 antigen)x3 undecaprenyl diphosphate + O16 antigen undecaprenyl diphosphate -> hydron + (O16 antigen)x4 undecaprenyl diphosphate + ditrans,polycis-undecaprenyl diphosphate(3-) | periplasm | - | GAP | -
__Ecoli_panGEMs__O16A4Lpp: O16 anitgen (x4) ligase (periplasm) | Core oligosaccharide lipid A + (O16 antigen)x4 undecaprenyl diphosphate -> hydron + (O16 antigen)x4 core oligosaccharide lipid A + ditrans,polycis-undecaprenyl diphosphate(3-) | periplasm | - | GAP | -